One subsystem of blankName (QuantitativeBiology/ai-hackathon-humangem), a genome-scale metabolic model of Homo sapiens: 17 reactions and 32 genes.

- formylglutathione + H+ + NADH <=> hydroxymethylglutathione + NAD+ in the cytosol. S-(hydroxymethyl)glutathione dehydrogenase (EC 1.1.1.284), encoded by ADH5. PMID 18288723. Rhea 19985; KEGG R06983; MetaNetX MNXR105463, MNXR99237.
- formylglutathione + H2O => formate + GSH + H+ in the cytosol. S-Formylglutathione hydrolase (EC 3.1.2.12), encoded by ESD. PMID 18288723. Rhea 14961; KEGG R00527; MetaNetX MNXR104357.
- 2 GSH + H2O2 => GSSG + 2 H2O in the cytosol. glutathione:hydrogen-peroxide oxidoreductase (EC 1.11.1.9, 1.11.1.15), encoded by GPX7 or PRDX1 or PRDX6 or PRDX5 or GPX8 or PRDX3 or GPX4 or PRDX2 or GPX2 or GPX6 or GPX3 or GPX5 or GPX1. PMID 12427732, 2229017, 25178, 28781, 4209402, 6882790, 7437054. Rhea 16834, 16833; KEGG R00274; MetaNetX MNXR100446.
- GSSG + H+ + NADH => 2 GSH + NAD+ in the cytosol. glutathione:NAD+ oxidoreductase (EC 1.8.1.7), encoded by GSR. PMID 10781871, 12821209, 237878, 31912, 4380255, 8981046, 9621574. KEGG R00094; MetaNetX MNXR100097.
- GSH + H2O => cys-gly + glutamate in the cytosol. glutathione gamma-glutamylaminopeptidase (EC 2.3.2.2, 3.4.11.4), encoded by GGT5 or GGT1 or GGTLC2 or GGT7 or GGT6 or GGTLC3. PMID 1968061, 3511062. Rhea 28807; KEGG R00494; MetaNetX MNXR100136.
- cys-gly + H2O => cysteine + glycine in the cytosol. L-cysteinylglycine dipeptidase (EC 3.4.11.1, 3.4.11.2), encoded by LAP3 or NPEPPS or ANPEP. PMID 16189153, 9751082. Rhea 28783; KEGG R00899; MetaNetX MNXR95828.
- ATP + cysteine + glutamate => ADP + gamma-glutamyl-cysteine + H+ + Pi in the cytosol. L-glutamate:L-cysteine gamma-ligase (ADP-forming) (EC 6.3.2.2), encoded by GCLC and GCLM. PMID 10218110, 10978506. Rhea 13285; KEGG R00894; MetaNetX MNXR100074.
- ATP + gamma-glutamyl-cysteine + glycine => ADP + GSH + H+ + Pi in the cytosol. gamma-L-glutamyl-L-cysteine:glycine ligase (ADP-forming) (EC 6.3.2.3), encoded by GSS. PMID 10978506, 11080313, 2888673. Rhea 13558, 13557; KEGG R00497; MetaNetX MNXR100450.
- alanine [cytosol] + GSH [cytosol] => (5-L-glutamyl)-L-amino acid [extracellular] + cys-gly [extracellular]. MAR08769 (EC 2.3.2.2), encoded by GGT5 or GGT1 or GGTLC2 or GGT7 or GGTLC1 or GGT6. MetaNetX MNXR100452.
- (5-L-glutamyl)-L-amino acid [extracellular] => 5-oxoproline [cytosol] + alanine [cytosol]. MAR08770 (EC 2.3.2.4), encoded by GGCT or GGACT. MetaNetX MNXR100126.
- 5-oxoproline + ATP + 2 H2O => ADP + glutamate + H+ + Pi in the cytosol. 5-oxo-L-proline amidohydrolase (ATP-hydrolysing) (EC 3.5.2.9), encoded by OPLAH. PMID 10078874, 9516961. Rhea 10348; KEGG R00251; MetaNetX MNXR102200.
- cys-gly + H2O => cysteine + glycine in the extracellular. L-cysteinylglycine dipeptidase (EC 3.4.11.1, 3.4.11.2), encoded by LAP3 or NPEPPS or ANPEP. PMID 16189153, 9751082. Rhea 28783; KEGG R00899; MetaNetX MNXR95828.
- gamma-glutamyl-cysteine => 5-oxoproline + cysteine in the cytosol. gamma-L-glutamyl-L-cysteine gamma-glutamyl cyclotransferase (5-oxoproline-forming) (EC 2.3.2.4), encoded by GGCT or GGACT. PMID 6137189. KEGG R02743; MetaNetX MNXR105350.
- 2 GSH + H2O2 => GSSG + 2 H2O in the extracellular. glutathione:hydrogen-peroxide oxidoreductase (EC 1.11.1.9, 1.11.1.15), encoded by GPX7 or PRDX1 or PRDX6 or PRDX5 or GPX8 or PRDX3 or GPX4 or PRDX2 or GPX2 or GPX6 or GPX3 or GPX5 or GPX1. PMID 12427732, 2229017, 25178, 28781, 4209402, 6882790, 7437054. Rhea 16834, 16833; KEGG R00274; MetaNetX MNXR100446.
- GSH + H2O => cys-gly + glutamate in the extracellular. glutathione gamma-glutamylaminopeptidase (EC 2.3.2.2, 3.4.11.4), encoded by GGT5 or GGT1 or GGTLC2 or GGT7 or GGT6 or GGTLC3. PMID 1968061, 3511062. Rhea 28807; KEGG R00494; MetaNetX MNXR100136.
- GSSG + H+ + NADH => 2 GSH + NAD+ in the mitochondria. glutathione:NAD+ oxidoreductase (EC 1.8.1.7), encoded by GSR. PMID 10781871, 12821209, 237878, 31912, 4380255, 8981046, 9621574. KEGG R00094; MetaNetX MNXR100097.
- 2 GSH + H2O2 => GSSG + 2 H2O in the mitochondria. glutathione:hydrogen-peroxide oxidoreductase (EC 1.11.1.9, 1.11.1.15), encoded by GPX7 or PRDX1 or PRDX6 or PRDX5 or GPX8 or PRDX3 or GPX4 or PRDX2 or GPX2 or GPX6 or GPX3 or GPX5 or GPX1. PMID 12427732, 2229017, 25178, 28781, 4209402, 6882790, 7437054. Rhea 16834, 16833; KEGG R00274; MetaNetX MNXR100446.

Subsystem: Glutathione metabolism